1316413.3 (emmamglass/PATHGENN): Metabolism of xenobiotics by cytochrome P450
Organism: Streptococcus salivarius
21 reactions and 7 genes.
The model file names no subsystems; reactions are grouped by the subsystem or pathway that their identifiers have in BiGG, VMH, KEGG or MetaCyc, so a group may be only a fragment of its pathway.
Gene identifiers with a prefix, such as btc:CT43_CH3435, appear to be sequence matches in KEGG and can belong to other species.

reaction | equation | compartment | EC | gene rule | PMID
Trichloroethanol:NAD+ oxidoreductase | Chloral hydrate + NADH + H+ <-> Trichloroethanol + H2O + NAD | cytosol | 1.1.1.1 | btc:CT43_CH3435 or ene:ENT_01630 or ssah:HSISS4_01053 or ste:STER_0949 | -
glutathione-S-transferase | GSH + 2,3-Epoxyaflatoxin B1 <-> Aflatoxin B1exo-8,9-epoxide-GSH | cytosol | 2.5.1.18 | sar:SAR0971 or sjp:SJA_C1-19860 | -
1,1-Dichloroethylene-Epoxide:Glutathione S-(Chloroepoxyethyl)Transferase [2-(S-Glutathionyl)Acetyl-Chloride-Forming] | 2,2-Dichlorooxirane + GSH <-> 2-(S-Glutathionyl)acetyl chloride + Cl- + H+ | cytosol | 2.5.1.18 | sar:SAR0971 or sjp:SJA_C1-19860 | -
Trichloroethene:Glutathione S-(1,2-Dichlorovinyl)Transferase | TCE + GSH <-> DCVG + H+ + Cl- | cytosol | 2.5.1.18 | sar:SAR0971 or sjp:SJA_C1-19860 | -
2-(S-Glutathionyl)Acetyl-Chloride:Glutathione 2-(S-Glutathionyl)Acetyltransferase | GSH + 2-(S-Glutathionyl)acetyl chloride <-> 2-(S-Glutathionyl)acetyl glutathione + H+ + Cl- | cytosol | 2.5.1.18 | sar:SAR0971 or sjp:SJA_C1-19860 | -
Chloroacetyl-Chloride:Glutathione S-Chloroacetyltransferase | Chloroacetyl chloride + GSH <-> S-(2-Chloroacetyl)glutathione + H+ + Cl- | cytosol | 2.5.1.18 | sar:SAR0971 or sjp:SJA_C1-19860 | -
1-Nitro-5-Hydroxy-6-Glutathionyl-5,6-Dihydronaphthalene Glutathione-Lyase (Epoxide-Forming) | 1-Nitronaphthalene-5,6-oxide + GSH <-> 1-Nitro-5-hydroxy-6-glutathionyl-5,6-dihydronaphthalene | cytosol | 2.5.1.18 | sar:SAR0971 or sjp:SJA_C1-19860 | -
1-Nitro-7-Hydroxy-8-Glutathionyl-7,8-Dihydronaphthalene Glutathione-Lyase (Epoxide-Forming) | 1-Nitronaphthalene-7,8-oxide + GSH <-> 1-Nitro-7-hydroxy-8-glutathionyl-7,8-dihydronaphthalene | cytosol | 2.5.1.18 | sar:SAR0971 or sjp:SJA_C1-19860 | -
2,3-Dihydro-2-S-Glutathionyl-3-Hydroxy Bromobenzene Glutathione-Lyase (Epoxide-Forming) | Bromobenzene-2,3-oxide + GSH <-> 2,3-Dihydro-2-S-glutathionyl-3-hydroxy bromobenzene | cytosol | 2.5.1.18 | sar:SAR0971 or sjp:SJA_C1-19860 | -
7,8-dihydro-7-hydroxy-8-S-glutathionyl-benzo[a]pyrene hydrolase | Benzo[a]pyrene-cis-7,8-dihydrodiol + GSH <-> 7,8-Dihydro-7-hydroxy-8-S-glutathionyl-benzo[a]pyrene + H2O | cytosol | 2.5.1.18 | sar:SAR0971 or sjp:SJA_C1-19860 | -
(1S)-Hydroxy-(2S)-Glutathionyl-1,2-Dihydronaphthalene Glutathione-Lyase (Epoxide-Forming) | (1S,2R)-Naphthalene epoxide + GSH <-> (1S)-Hydroxy-(2S)-glutathionyl-1,2-dihydronaphthalene | cytosol | 2.5.1.18 | sar:SAR0971 or sjp:SJA_C1-19860 | -
S-(2,2-Dichloro-1-Hydroxy)Ethyl-Glutathione 2,2-Dichloroacetaldehyde-Lyase (Glutathione-Forming) | 2,2-Dichloroacetaldehyde + GSH <-> S-(2,2-Dichloro-1-hydroxy)ethyl glutathione | cytosol | 2.5.1.18 | sar:SAR0971 or sjp:SJA_C1-19860 | -
4,5-Dihydro-4-Hydroxy-5-S-Glutathionyl-Benzo[A]Pyrene Glutathione-Lyase (Epoxide-Forming) | Benzo[a]pyrene-4,5-oxide + GSH <-> 4,5-Dihydro-4-hydroxy-5-S-glutathionyl-benzo[a]pyrene | cytosol | 2.5.1.18 | sar:SAR0971 or sjp:SJA_C1-19860 | -
2-Bromoacetaldehyde:Glutathione S-(Formylmethyl)Transferase | 2-Bromoacetaldehyde + GSH <-> HBr + S-(Formylmethyl)glutathione + H+ | cytosol | 2.5.1.18 | sar:SAR0971 or sjp:SJA_C1-19860 | -
1,2-Dibromoethane:Glutathione Ethylenetransferase | 1,2-Dibromoethane + GSH <-> Glutathione episulfonium ion + H+ + 2 HBr | cytosol | 2.5.1.18 | sar:SAR0971 or sjp:SJA_C1-19860 | -
(1R)-Glutathionyl-(2R)-Hydroxy-1,2-Dihydronaphthalene Glutathione-Lyase (Epoxide-Forming) | GSH + (1S,2R)-Naphthalene epoxide <-> (1R)-Glutathionyl-(2R)-hydroxy-1,2-dihydronaphthalene | cytosol | 2.5.1.18 | sar:SAR0971 or sjp:SJA_C1-19860 | -
3,4-Dihydro-3-Hydroxy-4-S-Glutathionyl Bromobenzene Glutathione-Lyase (Epoxide-Forming) | Bromobenzene-3,4-oxide + GSH <-> 3,4-Dihydro-3-hydroxy-4-S-glutathionyl bromobenzene | cytosol | 2.5.1.18 | sar:SAR0971 or sjp:SJA_C1-19860 | -
1-Nitro-5-Glutathionyl-6-Hydroxy-5,6-Dihydronaphthalene Glutathione-Lyase (Epoxide-Forming) | GSH + 1-Nitronaphthalene-5,6-oxide <-> 1-Nitro-5-glutathionyl-6-hydroxy-5,6-dihydronaphthalene | cytosol | 2.5.1.18 | sar:SAR0971 or sjp:SJA_C1-19860 | -
(1R)-Hydroxy-(2R)-Glutathionyl-1,2-Dihydronaphthalene Glutathione-Lyase (Epoxide-Forming) | (1R,2S)-Naphthalene epoxide + GSH <-> (1R)-Hydroxy-(2R)-glutathionyl-1,2-dihydronaphthalene | cytosol | 2.5.1.18 | sar:SAR0971 or sjp:SJA_C1-19860 | -
1-Nitro-7-Glutathionyl-8-Hydroxy-7,8-Dihydronaphthalene Glutathione-Lyase (Epoxide-Forming) | GSH + 1-Nitronaphthalene-7,8-oxide <-> 1-Nitro-7-glutathionyl-8-hydroxy-7,8-dihydronaphthalene | cytosol | 2.5.1.18 | sar:SAR0971 or sjp:SJA_C1-19860 | -
1,2-Dihydronaphthalene-1,2-diol dehydrogenase | 1,2-Dihydronaphthalene-1,2-diol + NADP -> 1,2-Naphthalenediol + NADPH + H+ | cytosol | 1.3.1.20 | pkb:B4V02_20495 | -